matlab (sysbiolux/ISB705MetabolicNetworkModeling): Purine catabolism
Organism: Homo sapiens
15 reactions and 24 genes.

- H2O + AMP → Adenosine + Phosphate in the lysosome. "5'-Nucleotidase (AMP), Lysosomal" (EC 3.1.3.5), encoded by ACP2 or ACP3 or ACP6 or ACP5. KEGG R00183; MetaNetX MNXR102037.
- H2O + ADP → Hydrogen Ion + Phosphate + AMP in the cytosol. ATP Pyrophosphohydrolase (EC 3.6.1.5), encoded by ENTPD1 or ENTPD3 or ENTPD8.
- Hydrogen Ion + H2O + Adenosine → Ammonia + Inosine in the cytosol. Adenosine Deaminase (EC 3.5.4.4), encoded by ADA. KEGG R01560; MetaNetX MNXR95432.
- Phosphate + Inosine ⇌ Ribose 1-phosphate + Hypoxanthine in the cytosol. Purine-Nucleoside Phosphorylase (Inosine) (EC 2.4.2.1, 2.4.2.15), encoded by PNP. KEGG R01863; MetaNetX MNXR103347.
- Hydrogen Ion + H2O + Guanine → Ammonia + Xanthine in the cytosol. Guanine Deaminase (EC 3.5.4.3), encoded by GDA. KEGG R01676; MetaNetX MNXR100464.
- NAD + H2O + Xanthine → Hydrogen Ion + NADH + Uric acid in the cytosol. Xanthine:NAD+ Oxidoreductase (EC 1.17.1.4), encoded by XDH. MetaNetX MNXR5348.
- NADP + Ammonia + Inosinic acid ⇌ 2 Hydrogen Ion + NADPH + Guanosine monophosphate in the cytosol. NADH:Guanosine-5-Phosphate Oxidoreductase (Deaminating) (EC 1.7.1.7), encoded by GMPR2 or GMPR.
- Hydrogen peroxide + Uric acid ⇌ 2 Hydrogen Ion + Urea + Alloxan in the cytosol. Peroxidase (EC 1.11.1.7), encoded by TPO or PRDX6.
- Hydrogen Ion + H2O + Adenine → Ammonia + Hypoxanthine in the cytosol. HMR_9797, no gene assigned.
- H2O + Oxygen + Xanthine → Hydrogen peroxide + Uric acid in the cytosol. Xanthine:Oxygen Oxidoreductase (EC 1.17.3.2), encoded by XDH. MetaNetX MNXR5352.
- H2O + AMP → Phosphate + Adenosine in the mitochondrion. Adenosine 5-Monophosphate Phosphohydrolase (EC 3.1.3.5), encoded by NT5C2 or NT5C1A or NT5C3A or NT5C or NT5E or NT5C1B or NT5M or NT5C1B-RDH14. KEGG R00183; MetaNetX MNXR102037.
- ATP [cytosol] + AMP [peroxisome] ⇌ AMP [cytosol] + ATP [peroxisome]. Mitochondrial Carrier (Mc) Tcdb:2.A.29.20.1, encoded by SLC25A17. MetaNetX MNXR96124.
- Phosphate [mitochondrion] + ATP [cytosol] → ATP [mitochondrion] + Phosphate [cytosol]. Facilitated Diffusion, no gene assigned. MetaNetX MNXR105401.
- ATP [cytosol] + ADP [lysosome] → ADP [cytosol] + ATP [lysosome]. Postulated Transport Reaction, no gene assigned.
- Phosphate + Deoxyadenosine ⇌ Adenine + Deoxyribose 1-phosphate in the cytosol. Purine-Nucleoside Phosphorylase (Deoxyadenosine) (EC 2.4.2.1), encoded by PNP. KEGG R02557; MetaNetX MNXR103344.